Burkholderia.gladioli_12_model (LanCong07/maize): Pyruvate metabolism
Organism: Burkholderia gladioli
9 reactions and 3 genes.
The model file names no subsystems; reactions are grouped by the subsystem or pathway that their identifiers have in BiGG, VMH, KEGG or MetaCyc, so a group may be only a fragment of its pathway.

reaction | equation | compartment | EC | gene rule | PMID
AADb | Acetate + ATP <=> Acetyl-adenylate + Diphosphate | cytosol | - | - | -
AADa | Acetyl-adenylate + CoA <=> Acetyl-CoA + AMP | cytosol | - | - | -
PTAr: Phosphotransacetylase | Acetyl-CoA + Phosphate <=> Acetyl phosphate + CoA | cytosol | 2.3.1.8 | bin2_SPAdes_re_assembly_contigs_fa_68 | -
ACLS_d: 2-alpha-Hydroxyethylthiamine diphosphate lipoamide | Hydroxy ethyl Thiamin diphosphate + Lipoamide <=> S-Acetyldihydrolipoamide + Thiamine diphosphate | cytosol | - | bin2_SPAdes_re_assembly_contigs_fa_70 | -
ACS: Acetyl-CoA synthetase | Acetate + ATP + CoA => Acetyl-CoA + AMP + Diphosphate | cytosol | 6.2.1.1 | bin2_SPAdes_re_assembly_contigs_fa_53 | -
ADCi | Acetoacetate + H+ => Acetone + CO2 | cytosol | - | - | -
ALR3: Aldose reductase (acetol) | Acetol cytosol + H+ + NADPH => (S)-Propane-1,2-diol + NADP+ | cytosol | - | - | -
OAADCS: Oxaloacetate decarboxylase sodium pump | H+ [cytosol] + 2 Sodium [cytosol] + Oxaloacetate [cytosol] => CO2 [cytosol] + 2 Sodium [periplasm] + Pyruvate [cytosol] | several | - | - | -
PYROX_1: Pyruvate oxidase | H+ + O2 + Phosphate + Pyruvate => Acetyl phosphate + CO2 + Hydrogen peroxide | cytosol | - | - | -